Aminoacyl-tRNA biosynthesis in Shimwellia blattae (strain ATCC 29907 / DSM 4481 / JCM 1650 / NBRC 105725 / CDC 9005-74)
Subsystem of Path2Models BMID000000142209, a genome-scale metabolic model of Shimwellia blattae (strain ATCC 29907 / DSM 4481 / JCM 1650 / NBRC 105725 / CDC 9005-74). It holds 23 reactions and 26 genes.
The model assigns no subsystems; reactions are grouped by the KEGG pathway of their KEGG reaction, so a group may be only a fragment of its pathway. Arrows are two-way because the pipeline did not curate directions.

reaction | equation | compartment | EC | gene rule | PMID
selenophosphate:L-seryl-tRNASec selenium transferase | H(+) + phosphate + L-selenocysteinyl-tRNA(Sec) ⇌ selenophosphate + L-seryl-tRNA(Sec) | intracellular | 2.9.1.1 | EBL_c00920 or EBL_c35160 | -
L-serine:tRNASec ligase (AMP-forming) | H(+) + ATP + L-serine + tRNA(Sec) ⇌ diphosphate(3-) + AMP + L-seryl-tRNA(Sec) | intracellular | 6.1.1.11 | EBL_c25220 | -
L-glutamate:tRNA(Glu) ligase (AMP-forming) | ATP + L-glutamate + tRNA(Glu) ⇌ diphosphate(3-) + AMP + L-glutamyl-tRNA(Glu) | intracellular | 6.1.1.17, 6.1.1.24 | EBL_c11150 | -
L-Isoleucine:tRNA(Ile) ligase (AMP-forming) | H(+) + diphosphate(3-) + AMP + L-isoleucyl-tRNA(Ile) ⇌ L-isoleucine zwitterion + ATP + tRNA(Ile) | intracellular | 6.1.1.5 | EBL_c33320 | -
L-Asparagine:tRNA(Asn) ligase (AMP-forming) | H(+) + diphosphate(3-) + AMP + Asn-tRNA(Asn) ⇌ L-asparagine zwitterion + ATP + tRNA(Asn) | intracellular | 6.1.1.22 | EBL_c24910 | -
L-Histidine:tRNA(His) ligase (AMP-forming) | H(+) + diphosphate(3-) + AMP + L-histidyl-tRNA(His) ⇌ L-histidine zwitterion + ATP + tRNA(His) | intracellular | 6.1.1.21 | EBL_c10420 | -
L-Phenylalanine:tRNA(Ala) ligase (AMP-forming) | H(+) + diphosphate(3-) + AMP + L-phenylalanyl-tRNA(Phe) ⇌ ATP + tRNA(Phe) + L-phenylalanine | intracellular | 6.1.1.20 | EBL_c15890 or EBL_c15900 | -
L-Arginine:tRNA(Arg) ligase (AMP-forming) | 2 H(+) + diphosphate(3-) + AMP + Arg-tRNA(Arg) ⇌ ATP + L-argininium(1+) + tRNA(Arg) | intracellular | 6.1.1.19 | EBL_c23340 | -
L-Glutamine:tRNA(Gln) ligase (AMP-forming) | H(+) + diphosphate(3-) + AMP + Gln-tRNA(Gln) ⇌ ATP + L-glutamine zwitterion + tRNA(Gln) | intracellular | 6.1.1.18 | EBL_c26950 | -
L-Cysteine:tRNA(Cys) ligase (AMP-forming) | H(+) + ATP + L-cysteine zwitterion + tRNA(Cys) ⇌ diphosphate(3-) + AMP + L-cysteinyl-tRNA(Cys) | intracellular | 6.1.1.16 | EBL_c28110 | -
glycine:tRNA(Gly) ligase (AMP-forming) | H(+) + diphosphate(3-) + AMP + glycyl-tRNA(Gly) ⇌ glycine + ATP + tRNA(Gly) | intracellular | 6.1.1.14 | EBL_c01220 or EBL_c01230 | -
L-Aspartate:tRNA(Asp) ligase (AMP-forming) | ATP + L-aspartate(1-) + tRNA(Asp) ⇌ diphosphate(3-) + AMP + L-aspartyl-tRNA(Asn) | intracellular | 6.1.1.12, 6.1.1.23 | EBL_c23260 | -
L-Serine:tRNA(Ser) ligase (AMP-forming) | H(+) + diphosphate(3-) + AMP + L-seryl-tRNA(Ser) ⇌ ATP + L-serine + tRNA(Ser) | intracellular | 6.1.1.11 | EBL_c25220 | -
L-Methionine:tRNAMet ligase (AMP-forming) | H(+) + diphosphate(3-) + AMP + Met-tRNA(Met) ⇌ ATP + L-methionine zwitterion + tRNA(Met) | intracellular | 6.1.1.10 | EBL_c14040 | -
L-Valine:tRNAVal ligase (AMP-forming) | H(+) + diphosphate(3-) + AMP + L-valyl-tRNA(Val) ⇌ L-valine zwitterion + ATP + tRNA(Val) | intracellular | 6.1.1.9 | EBL_c34920 | -
L-Alanine:tRNA(Ala) ligase (AMP-forming) | H(+) + diphosphate(3-) + AMP + Ala-tRNA(Ala) ⇌ ATP + L-alanine zwitterion + tRNA(Ala) | intracellular | 6.1.1.7 | EBL_c08940 | -
L-Lysine:tRNALys ligase (AMP-forming) | H(+) + ATP + L-lysinium(1+) + MNXM95609 ⇌ diphosphate(3-) + AMP + L-lysyl-tRNA(Lys) | intracellular | 6.1.1.6 | EBL_c06950 or EBL_c35890 | -
L-Leucine:tRNA(Leu) ligase (AMP-forming) | H(+) + diphosphate(3-) + AMP + Leu-tRNA(Leu) ⇌ L-leucine zwitterion + ATP + tRNA(Leu) | intracellular | 6.1.1.4 | EBL_c27220 | -
L-Threonine:tRNA(Thr) ligase (AMP-forming) | H(+) + diphosphate(3-) + AMP + L-threonyl-tRNA(Thr) ⇌ L-threonine zwitterion + ATP + tRNA(Thr) | intracellular | 6.1.1.3 | EBL_c15850 | -
L-Tryptophan -tRNA(Trp) ligase (AMP-forming) | H(+) + diphosphate(3-) + AMP + L-tryptophyl-tRNA(Trp) ⇌ ATP + tRNA(Trp) + L-tryptophan zwitterion | intracellular | 6.1.1.2 | EBL_c02460 | -
L-Tyrosine:tRNA(Tyr) ligase (AMP-forming) | H(+) + diphosphate(3-) + AMP + L-tyrosyl-tRNA(Tyr) ⇌ ATP + L-tyrosine zwitterion + tRNA(Tyr) | intracellular | 6.1.1.1 | EBL_c22760 | -
L-proline:tRNA(Pro) ligase (AMP-forming) | H(+) + diphosphate(3-) + AMP + L-prolyl-tRNA(Pro) ⇌ L-proline + ATP + tRNA(Pro) | intracellular | 6.1.1.15 | EBL_c31680 | -
10-Formyltetrahydrofolate:L-methionyl-tRNA N-formyltransferase | (6S)-5,6,7,8-tetrahydrofolate + N-formylmethionyl-tRNA(fMet) ⇌ 10-formyltetrahydrofolate(2-) + Met-tRNA(Met) | intracellular | 2.1.2.9 | EBL_c03140 | -